28129.60 (emmamglass/Bacterial_Pathogens_GENRE_Database): Chlorocyclohexane and chlorobenzene degradation
Organism: Prevotella denticola
7 reactions and 5 genes.
The model file names no subsystems; reactions are grouped by the subsystem or pathway that their identifiers have in BiGG, VMH, KEGG or MetaCyc, so a group may be only a fragment of its pathway.
Gene identifiers with a prefix, such as kur:ASO14_1337, appear to be sequence matches in KEGG and can belong to other species.

1. Chloroacetic acid halidohydrolase (rxn03599_c), EC 3.8.1.2, 3.8.1.3
   Chloroacetic acid + H2O ⇌ Cl- + Glycolate + H+  (cytosol)
   Genes: kur:ASO14_1337 or cbei:LF65_03846

2. 4-carboxymethylenebut-2-en-4-olide lactonohydrolase (rxn38509_c), EC 3.1.1.45
   trans-4-Carboxymethylenebut-2-en-4-olide + H2O ⇌ Maleylacetate + H+  (cytosol)
   Genes: mtai:Mtai_v1c03880 or thc:TCCBUS3UF1_17280

3. 4-Carboxymethylenebut-2-en-4-olide lactonohydrolase (rxn38059_c), EC 3.1.1.45
   4-Carboxymethylenebut-2-en-4-olide + H2O ⇌ H+ + Maleylacetate  (cytosol)
   Genes: mtai:Mtai_v1c03880 or thc:TCCBUS3UF1_17280

4. 4-carboxymethylenebut-2-en-4-olide lactonohydrolase (rxn04650_c), EC 3.1.1.45
   2,5-Dichloro-carboxymethylenebut-2-en-4-olide + H2O → 2,5-Dichloro-4-oxohex-2-enedioate + H+  (cytosol)
   Genes: mtai:Mtai_v1c03880 or thc:TCCBUS3UF1_17280

5. 2,3,5-trichlorodienelactone lactonohydrolase (rxn15998_c), EC 3.1.1.45
   2,3,5-Trichlorodienelactone + H2O → 2,3,5-Trichloromaleylacetate + H+  (cytosol)
   Genes: mtai:Mtai_v1c03880 or thc:TCCBUS3UF1_17280

6. Protoanemonin lactonohydrolase (rxn03800_c), EC 3.1.1.45
   Protoanemonin + H2O ⇌ cis-Acetylacrylate + H+  (cytosol)
   Genes: mtai:Mtai_v1c03880 or thc:TCCBUS3UF1_17280

7. rxn03706 (rxn03706_c), EC 1.13.11.2
   4-Chlorocatechol + O2 → 5-Chloro-2-hydroxymuconic semialdehyde + H+  (cytosol)
   Genes: sdj:NCTC13534_00262